One subsystem of KBase model GCF_000297055.2, a genome-scale metabolic model of Sulfuricella denitrificans skB26: 11 reactions and 13 genes.
The model file names no subsystems; reactions are grouped by the subsystem or pathway that their identifiers have in BiGG, VMH, KEGG or MetaCyc, so a group may be only a fragment of its pathway.

reaction | equation | compartment | EC | gene rule | PMID
CDPglucose 4,6-hydro-lyase | CDP-glucose → H2O + CDP-4-dehydro-6-deoxy-D-glucose | cytosol | 4.2.1.45 | SCD_RS08190 | -
UDP-N-acetylmuramate:NADP+ oxidoreductase | NADP + UDP-MurNAc ⇌ NADPH + H+ + UDP-N-acetylglucosamine enolpyruvate | cytosol | 1.1.1.158, 1.3.1.98 | SCD_RS12275 | -
Phosphoenolpyruvate:UDP-N-acetyl-D-glucosamine 1-carboxyvinyl-transferase | UDP-N-acetylglucosamine + Phosphoenolpyruvate ⇌ Phosphate + UDP-N-acetylglucosamine enolpyruvate | cytosol | 2.5.1.7 | SCD_RS02900 | -
Acetyl-CoA:D-glucosamine-1-phosphate N-acetyltransferase | Acetyl-CoA + D-Glucosamine1-phosphate → CoA + H+ + N-Acetyl-D-glucosamine1-phosphate | cytosol | 2.3.1.157 | SCD_RS14940 | -
UTP:N-acetyl-alpha-D-glucosamine-1-phosphate uridylyltransferase | UTP + N-Acetyl-D-glucosamine1-phosphate ⇌ PPi + UDP-N-acetylglucosamine | cytosol | 2.7.7.23 | SCD_RS14940 | -
UDP-N-acetyl-D-glucosamine 2-epimerase | H2O + UDP-N-acetylglucosamine → UDP + N-Acetyl-D-mannosamine | cytosol | 3.2.1.183, 5.1.3.14 | SCD_RS14745 and SCD_RS14620 | -
phosphoenolpyruvate:N-acetyl-D-mannosamine C-(1-carboxyvinyl)transferase (phosphate-hydrolysing, 2-carboxy-2-oxoethyl-forming) | H2O + Phosphoenolpyruvate + N-Acetyl-D-mannosamine → Phosphate + Neu5Ac | cytosol | 2.5.1.56, 4.1.3.19 | SCD_RS14350 | -
CTP:N-acetylneuraminate cytidylyltransferase | CTP + Neu5Ac → PPi + H+ + CMP-N-acetylneuraminate | cytosol | 2.7.7.43 | SCD_RS14375 | -
UDP-N-acetyl-D-glucosamine 4-epimerase | UDP-N-acetylglucosamine ⇌ UDP-N-acetyl-D-galactosamine | cytosol | 5.1.3.2, 5.1.3.7 | SCD_RS06610 and SCD_RS11825 and SCD_RS14220 and SCD_RS06620 | -
UDP-N-acetyl-D-glucosamine 2-epimerase | UDP-N-acetylglucosamine ⇌ UDP-N-acetyl-D-mannosamine | cytosol | 5.1.3.14 | SCD_RS14745 and SCD_RS14620 | -
D-Glucosamine 1-phosphate 1,6-phosphomutase | D-Glucosamine1-phosphate ⇌ D-Glucosamine phosphate | cytosol | 5.4.2.10 | SCD_RS04605 | -

Genes: SCD_RS08190, SCD_RS14375, SCD_RS14745, SCD_RS14620, SCD_RS06610, SCD_RS11825, SCD_RS14220, SCD_RS06620, SCD_RS14350, SCD_RS12275, SCD_RS02900, SCD_RS14940, SCD_RS04605

Subsystem: Amino sugar and nucleotide sugar metabolism